2-Oxocarboxylic acid metabolism - Brenneria izadpanahii
KEGG pathway biz01210
Organism: Brenneria izadpanahii (Prokaryotes > Bacteria > Enterobacteria > Brenneria)
The steps and any description are KEGG's general ones. This genome's genes are matched to them by orthology.
Class: Pathway map

2-Oxocarboxylic acids, also called 2-oxo acids and alpha-keto acids, are the most elementary set of metabolites that includes pyruvate (2-oxopropanoate), 2-oxobutanoate, oxaloacetate (2-oxosuccinate) and 2-oxoglutarate. This diagram illustrates the architecture of chain extension and modification reaction modules for 2-oxocarboxylic acids. The chain extension module RM001 is a tricarboxylic pathway where acetyl-CoA derived carbon is used to extend the chain length by one. The chain modification modules RM002 (including RM032) and RM033, together with a reductive amination step (RC00006 or RC00036), generate basic and branched-chain amino acids, respectively. The modification module RM030 is used in the biosynthesis of glucosinolates, a class of plant secondary metabolites, for conversion to oxime followed by addition of thio-glucose moiety. Furthermore, the chain extension from 2-oxoadipate to 2-oxosuberate is followed by coenzyme B biosynthesis in methonogenic archaea.

Valine/isoleucine biosynthesis, pyruvate => valine / 2-oxobutanoate => isoleucine (module M00019, complete in this genome):
1. Pyruvate => (S)-2-Acetolactate. (S)-2-Acetolactate + CO2 <=> 2 Pyruvate (R00226, EC 2.2.1.6). Catalysed by acetolactate synthase I/II/III large subunit: HC231_01185, ilvB (HC231_03415), ilvI (HC231_03540), HC231_18270, alsS (HC231_19995); acetolactate synthase I/III small subunit: ilvN (HC231_03410), ilvN (HC231_03545); acetolactate synthase II small subunit: ilvM (HC231_01190).
2. (S)-2-Acetolactate <=> 3-Hydroxy-3-methyl-2-oxobutanoic acid (R05071, EC 1.1.1.86). Catalysed by ketol-acid reductoisomerase: ilvC (HC231_01225).
3. 3-Hydroxy-3-methyl-2-oxobutanoic acid => (R)-2,3-Dihydroxy-3-methylbutanoate. (R)-2,3-Dihydroxy-3-methylbutanoate + NADP+ <=> 3-Hydroxy-3-methyl-2-oxobutanoic acid + NADPH + H+ (R04440, EC 1.1.1.86). Catalysed by ketol-acid reductoisomerase: ilvC.
* Alternative to steps 2-3: (S)-2-Acetolactate => (R)-2,3-Dihydroxy-3-methylbutanoate. (R)-2,3-Dihydroxy-3-methylbutanoate + NADP+ <=> (S)-2-Acetolactate + NADPH + H+ (R04439, EC 1.1.1.86). Catalysed by ketol-acid reductoisomerase: ilvC.
4. (R)-2,3-Dihydroxy-3-methylbutanoate => 3-Methyl-2-oxobutanoic acid. (R)-2,3-Dihydroxy-3-methylbutanoate <=> 3-Methyl-2-oxobutanoic acid + H2O (R04441, EC 4.2.1.9). Catalysed by dihydroxy-acid dehydratase: ilvD (HC231_01200).
5. 3-Methyl-2-oxobutanoic acid <=> L-Valine. L-Valine + 2-Oxoglutarate <=> 3-Methyl-2-oxobutanoic acid + L-Glutamate (R01214, EC 2.6.1.42). Catalysed by branched-chain amino acid aminotransferase: HC231_01195.
6. New starting compound: 2-Oxobutanoate => (S)-2-Aceto-2-hydroxybutanoate. Pyruvate + 2-Oxobutanoate <=> (S)-2-Aceto-2-hydroxybutanoate + CO2 (R08648, EC 2.2.1.6). Catalysed by acetolactate synthase I/II/III large subunit: HC231_01185, ilvB, ilvI, HC231_18270, alsS; acetolactate synthase I/III small subunit: ilvN; acetolactate synthase II small subunit: ilvM.
7. (S)-2-Aceto-2-hydroxybutanoate <=> (R)-3-Hydroxy-3-methyl-2-oxopentanoate (R05069, EC 1.1.1.86). Catalysed by ketol-acid reductoisomerase: ilvC.
8. (R)-3-Hydroxy-3-methyl-2-oxopentanoate => (R)-2,3-Dihydroxy-3-methylpentanoate. (R)-2,3-Dihydroxy-3-methylpentanoate + NADP+ <=> (R)-3-Hydroxy-3-methyl-2-oxopentanoate + NADPH + H+ (R05068, EC 1.1.1.86). Catalysed by ketol-acid reductoisomerase: ilvC.
9. (R)-2,3-Dihydroxy-3-methylpentanoate => (S)-3-Methyl-2-oxopentanoic acid. (R)-2,3-Dihydroxy-3-methylpentanoate <=> (S)-3-Methyl-2-oxopentanoic acid + H2O (R05070, EC 4.2.1.9). Catalysed by dihydroxy-acid dehydratase: ilvD.
10. (S)-3-Methyl-2-oxopentanoic acid <=> L-Isoleucine. L-Isoleucine + 2-Oxoglutarate <=> (S)-3-Methyl-2-oxopentanoic acid + L-Glutamate (R02199, EC 2.6.1.42). Catalysed by branched-chain amino acid aminotransferase: HC231_01195.

Citrate cycle, first carbon oxidation, oxaloacetate => 2-oxoglutarate (module M00010, complete in this genome):
1. Oxaloacetate + Acetyl-CoA => Citrate. Citrate + CoA <=> Acetyl-CoA + H2O + Oxaloacetate (R00351, EC 2.3.3.1). Catalysed by citrate synthase: HC231_01845, HC231_16550.
2. Citrate => Isocitrate. Citrate <=> cis-Aconitate + H2O (R01325, EC 4.2.1.3). Catalysed by aconitate hydratase: acnA (HC231_12095); aconitate hydratase 2 / 2-methylisocitrate dehydratase: acnB (HC231_03795). Then: Isocitrate <=> cis-Aconitate + H2O (R01900, EC 4.2.1.3). Catalysed by aconitate hydratase: acnA; aconitate hydratase 2 / 2-methylisocitrate dehydratase: acnB. Alternatively: Citrate <=> Isocitrate (R01324, EC 4.2.1.3). Catalysed by aconitate hydratase: acnA; aconitate hydratase 2 / 2-methylisocitrate dehydratase: acnB.
3. Isocitrate => 2-Oxoglutarate. Isocitrate + NADP+ <=> Oxalosuccinate + NADPH + H+ (R01899, EC 1.1.1.42). Catalysed by isocitrate dehydrogenase: icd (HC231_10075). Then: Oxalosuccinate <=> 2-Oxoglutarate + CO2 (R00268, EC 1.1.1.42). Catalysed by isocitrate dehydrogenase: icd. Alternatively: Isocitrate + NADP+ <=> 2-Oxoglutarate + CO2 + NADPH + H+ (R00267, EC 1.1.1.42). Catalysed by isocitrate dehydrogenase: icd.

Ornithine biosynthesis, glutamate => ornithine (module M00028, complete in this genome):
1. L-Glutamate => N-Acetyl-L-glutamate. Acetyl-CoA + L-Glutamate <=> CoA + N-Acetyl-L-glutamate (R00259, EC 2.3.1.1). Catalysed by amino-acid N-acetyltransferase: argA (HC231_18035).
2. N-Acetyl-L-glutamate => N-Acetyl-L-glutamate 5-phosphate. ATP + N-Acetyl-L-glutamate <=> ADP + N-Acetyl-L-glutamate 5-phosphate (R02649, EC 2.7.2.8). Catalysed by acetylglutamate kinase: argB (HC231_01035).
3. N-Acetyl-L-glutamate 5-phosphate => N-Acetyl-L-glutamate 5-semialdehyde. N-Acetyl-L-glutamate 5-semialdehyde + Orthophosphate + NADP+ <=> N-Acetyl-L-glutamate 5-phosphate + NADPH + H+ (R03443, EC 1.2.1.38). Catalysed by N-acetyl-gamma-glutamyl-phosphate reductase: argC (HC231_07800).
4. N-Acetyl-L-glutamate 5-semialdehyde => N-Acetylornithine. N-Acetylornithine + 2-Oxoglutarate <=> N-Acetyl-L-glutamate 5-semialdehyde + L-Glutamate (R02283, EC 2.6.1.11). Catalysed by acetylornithine/N-succinyldiaminopimelate aminotransferase: HC231_22260.
5. N-Acetylornithine => L-Ornithine. N-Acetylornithine + H2O <=> Acetate + L-Ornithine (R00669, EC 3.5.1.16). Catalysed by acetylornithine deacetylase: argE (HC231_01025), HC231_18960.

Leucine biosynthesis, 2-oxoisovalerate => 2-oxoisocaproate (module M00432, complete in this genome):
1. 3-Methyl-2-oxobutanoic acid + Acetyl-CoA => alpha-Isopropylmalate. alpha-Isopropylmalate + CoA <=> Acetyl-CoA + 3-Methyl-2-oxobutanoic acid + H2O (R01213, EC 2.3.3.13). Catalysed by 2-isopropylmalate synthase: leuA (HC231_03530).
2. alpha-Isopropylmalate => (2R,3S)-3-Isopropylmalate. alpha-Isopropylmalate <=> 2-Isopropylmaleate + H2O (R03968, EC 4.2.1.33). Catalysed by 3-isopropylmalate/(R)-2-methylmalate dehydratase large subunit: leuC (HC231_03520); 3-isopropylmalate/(R)-2-methylmalate dehydratase small subunit: leuD (HC231_03515). Then: (2R,3S)-3-Isopropylmalate <=> 2-Isopropylmaleate + H2O (R04001, EC 4.2.1.33). Catalysed by 3-isopropylmalate/(R)-2-methylmalate dehydratase large subunit: leuC; 3-isopropylmalate/(R)-2-methylmalate dehydratase small subunit: leuD.
3. (2R,3S)-3-Isopropylmalate => 4-Methyl-2-oxopentanoate. (2R,3S)-3-Isopropylmalate + NAD+ <=> (2S)-2-Isopropyl-3-oxosuccinate + NADH + H+ (R04426, EC 1.1.1.85). Catalysed by 3-isopropylmalate dehydrogenase: leuB (HC231_03525). Then: 4-Methyl-2-oxopentanoate + CO2 <=> (2S)-2-Isopropyl-3-oxosuccinate (R01652). Non-enzymatic.

Pyruvate oxidation, pyruvate => acetyl-CoA (module M00307, complete in this genome):
1. Pyruvate + Thiamin diphosphate => 2-(alpha-Hydroxyethyl)thiamine diphosphate. Pyruvate + Thiamin diphosphate <=> 2-(alpha-Hydroxyethyl)thiamine diphosphate + CO2 (R00014, EC 1.2.4.1, 2.2.1.6). Catalysed by pyruvate dehydrogenase E1 component: aceE (HC231_03735); acetolactate synthase I/II/III large subunit: HC231_01185, ilvB, ilvI, HC231_18270, alsS; acetolactate synthase I/III small subunit: ilvN; acetolactate synthase II small subunit: ilvM.
2. 2-(alpha-Hydroxyethyl)thiamine diphosphate + Enzyme N6-(lipoyl)lysine <=> [Dihydrolipoyllysine-residue acetyltransferase] S-acetyldihydrolipoyllysine + Thiamin diphosphate (R03270, EC 1.2.4.1). Catalysed by pyruvate dehydrogenase E1 component: aceE.
3. [Dihydrolipoyllysine-residue acetyltransferase] S-acetyldihydrolipoyllysine => Acetyl-CoA + Enzyme N6-(dihydrolipoyl)lysine. Acetyl-CoA + Enzyme N6-(dihydrolipoyl)lysine <=> CoA + [Dihydrolipoyllysine-residue acetyltransferase] S-acetyldihydrolipoyllysine (R02569, EC 2.3.1.12). Catalysed by pyruvate dehydrogenase E2 component (dihydrolipoyllysine-residue acetyltransferase): aceF (HC231_03740).
* Alternative to steps 1-3: Pyruvate => Acetyl-CoA. Pyruvate + CoA + NAD+ <=> Acetyl-CoA + CO2 + NADH + H+ (R00209, EC 1.2.1.104). Catalysed by pyruvate dehydrogenase E1 component: aceE; dihydrolipoyl dehydrogenase: lpdA (HC231_03745); pyruvate dehydrogenase E2 component (dihydrolipoyllysine-residue acetyltransferase): aceF. Alternatively: 2 Reduced ferredoxin + Acetyl-CoA + CO2 + 2 H+ <=> 2 Oxidized ferredoxin + Pyruvate + CoA (R01196, EC 1.2.7.1). Catalysed by pyruvate ferredoxin oxidoreductase alpha subunit: porA (HC231_15820); pyruvate ferredoxin oxidoreductase beta subunit: HC231_15815; pyruvate ferredoxin oxidoreductase delta subunit: HC231_15825; pyruvate ferredoxin oxidoreductase gamma subunit: HC231_15830; pyruvate-ferredoxin/flavodoxin oxidoreductase: nifJ (HC231_19325). Alternatively: Pyruvate + CoA + Oxidized flavodoxin <=> Acetyl-CoA + CO2 + Reduced flavodoxin (R10866, EC 1.2.8.1). Catalysed by pyruvate-ferredoxin/flavodoxin oxidoreductase: nifJ.
4. Enzyme N6-(dihydrolipoyl)lysine => Enzyme N6-(lipoyl)lysine. Enzyme N6-(dihydrolipoyl)lysine + NAD+ <=> Enzyme N6-(lipoyl)lysine + NADH + H+ (R07618, EC 1.8.1.4). Catalysed by dihydrolipoyl dehydrogenase: lpdA.

Isoleucine biosynthesis, pyruvate => 2-oxobutanoate (module M00535, partly present):
1. Pyruvate => (R)-2-Methylmalate. Reaction R07399. No gene is listed for this step.
2. (R)-2-Methylmalate => 2-Methylmaleate. (R)-2-Methylmalate <=> 2-Methylmaleate + H2O (R03896, EC 4.2.1.35). Catalysed by 3-isopropylmalate/(R)-2-methylmalate dehydratase large subunit: leuC; 3-isopropylmalate/(R)-2-methylmalate dehydratase small subunit: leuD.
3. 2-Methylmaleate => D-erythro-3-Methylmalate. 2-Methylmaleate + H2O <=> D-erythro-3-Methylmalate (R03898, EC 4.2.1.35). Catalysed by 3-isopropylmalate/(R)-2-methylmalate dehydratase large subunit: leuC; 3-isopropylmalate/(R)-2-methylmalate dehydratase small subunit: leuD.
4. D-erythro-3-Methylmalate => 2-Oxobutanoate. 2-Oxobutanoate + CO2 + NADH + H+ <=> D-erythro-3-Methylmalate + NAD+ (R00994, EC 1.1.1.85). Catalysed by 3-isopropylmalate dehydrogenase: leuB.

Further reactions:
* L-Aspartate => 4-Phospho-L-aspartate. ATP + L-Aspartate <=> ADP + 4-Phospho-L-aspartate (R00480, EC 2.7.2.4). Catalysed by aspartate kinase: lysC (HC231_02505).
* 4-Phospho-L-aspartate => L-Aspartate 4-semialdehyde. L-Aspartate 4-semialdehyde + Orthophosphate + NADP+ <=> 4-Phospho-L-aspartate + NADPH + H+ (R02291, EC 1.2.1.11). Catalysed by aspartate-semialdehyde dehydrogenase: asd (HC231_01555).
* 2-Oxoglutarate <=> L-Glutamate. L-Alanine + 2-Oxoglutarate <=> Pyruvate + L-Glutamate (R00258, EC 2.6.1.2). Catalysed by alanine-synthesizing transaminase: HC231_07215.
* Links 2-Oxoglutarate + L-Phenylalanine and L-Glutamate + Phenylpyruvate. L-Phenylalanine + 2-Oxoglutarate <=> Phenylpyruvate + L-Glutamate (R00694, EC 2.6.1.1). Catalysed by aspartate aminotransferase: HC231_13910, HC231_19035; aspartate aminotransferase: HC231_09440.
* Links 2-Oxoglutarate + L-Tyrosine and L-Glutamate + 3-(4-Hydroxyphenyl)pyruvate. L-Tyrosine + 2-Oxoglutarate <=> 3-(4-Hydroxyphenyl)pyruvate + L-Glutamate (R00734, EC 2.6.1.1). Catalysed by aspartate aminotransferase: HC231_13910, HC231_19035; aspartate aminotransferase: HC231_09440.
* 2-Oxoglutarate => Succinyl-CoA. 2-Oxoglutarate + CoA + NAD+ <=> Succinyl-CoA + CO2 + NADH + H+ (R08549, EC 1.2.1.105). Catalysed by 2-oxoglutarate dehydrogenase E1 component: sucA (HC231_16525); dihydrolipoyl dehydrogenase: lpdA; 2-oxoglutarate dehydrogenase E2 component (dihydrolipoamide succinyltransferase): odhB (HC231_16520).
* 2-Oxoadipate => Glutaryl-CoA. 2-Oxoadipate + CoA + NAD+ <=> Glutaryl-CoA + CO2 + NADH + H+ (R01933, EC 1.2.1.-). Catalysed by dihydrolipoyl dehydrogenase: lpdA; 2-oxoglutarate dehydrogenase E2 component (dihydrolipoamide succinyltransferase): odhB.
* 2-Oxoadipate <=> L-2-Aminoadipate. L-2-Aminoadipate + 2-Oxoglutarate <=> 2-Oxoadipate + L-Glutamate (R01939, EC 2.6.1.39). Catalysed by 2-aminoadipate transaminase: HC231_11720.
* (S)-2-Acetolactate => (R)-Acetoin. (S)-2-Acetolactate <=> (R)-Acetoin + CO2 (R02948, EC 4.1.1.5). Catalysed by acetolactate decarboxylase: budA (HC231_20000).
* 3-Methyl-2-oxobutanoic acid => 2-Methylpropanoyl-CoA. 3-Methyl-2-oxobutanoic acid + CoA + NAD+ <=> 2-Methylpropanoyl-CoA + CO2 + NADH + H+ (R01210, EC 1.2.1.25). Catalysed by dihydrolipoyl dehydrogenase: lpdA.
* 2-Oxobutanoate => Propanoyl-CoA. 2 Oxidized ferredoxin + 2-Oxobutanoate + CoA <=> 2 Reduced ferredoxin + Propanoyl-CoA + CO2 + 2 H+ (R01199, EC 1.2.7.1). Catalysed by pyruvate ferredoxin oxidoreductase alpha subunit: porA; pyruvate ferredoxin oxidoreductase beta subunit: HC231_15815; pyruvate ferredoxin oxidoreductase delta subunit: HC231_15825; pyruvate ferredoxin oxidoreductase gamma subunit: HC231_15830.
* 2-Oxobutanoate <=> (S)-2-Aminobutanoate. (S)-2-Aminobutanoate + 2-Oxoglutarate <=> 2-Oxobutanoate + L-Glutamate (R10991, EC 2.6.1.42). Catalysed by branched-chain amino acid aminotransferase: HC231_01195.
* (S)-3-Methyl-2-oxopentanoic acid => (S)-2-Methylbutanoyl-CoA. (S)-3-Methyl-2-oxopentanoic acid + CoA + NAD+ <=> (S)-2-Methylbutanoyl-CoA + CO2 + NADH + H+ (R03171, EC 1.2.1.25). Catalysed by dihydrolipoyl dehydrogenase: lpdA.
* Oxaloacetate <=> L-Aspartate. L-Aspartate + 2-Oxoglutarate <=> Oxaloacetate + L-Glutamate (R00355, EC 2.6.1.1). Catalysed by aspartate aminotransferase: HC231_13910, HC231_19035; aspartate aminotransferase: HC231_09440.
* alpha-Isopropylmalate => (2R,3S)-3-Isopropylmalate. (2R,3S)-3-Isopropylmalate <=> alpha-Isopropylmalate (R10170, EC 4.2.1.33). Catalysed by 3-isopropylmalate/(R)-2-methylmalate dehydratase large subunit: leuC; 3-isopropylmalate/(R)-2-methylmalate dehydratase small subunit: leuD.
* (2R,3S)-3-Isopropylmalate => 4-Methyl-2-oxopentanoate. (2R,3S)-3-Isopropylmalate + NAD+ <=> 4-Methyl-2-oxopentanoate + CO2 + NADH + H+ (R10052, EC 1.1.1.85). Catalysed by 3-isopropylmalate dehydrogenase: leuB.
* 4-Methyl-2-oxopentanoate <=> L-Leucine. L-Leucine + 2-Oxoglutarate <=> 4-Methyl-2-oxopentanoate + L-Glutamate (R01090, EC 2.6.1.42). Catalysed by branched-chain amino acid aminotransferase: HC231_01195.
* 4-Methyl-2-oxopentanoate => 3-Methylbutanoyl-CoA. 4-Methyl-2-oxopentanoate + CoA + NAD+ <=> 3-Methylbutanoyl-CoA + CO2 + NADH + H+ (R01651, EC 1.2.1.25). Catalysed by dihydrolipoyl dehydrogenase: lpdA.
* L-Alanine <=> Pyruvate. L-Alanine + Glyoxylate <=> Pyruvate + Glycine (R00369, EC 2.6.1.-). Catalysed by 2-aminoadipate transaminase: HC231_11720.
* 2-(2'-Methylthio)ethylmalic acid <=> 3-(2'-Methylthio)ethylmalic acid (R08620, EC 4.2.1.170). Catalysed by 3-isopropylmalate/(R)-2-methylmalate dehydratase large subunit: leuC.
* Links 2-Oxo-5-methylthiopentanoic acid and Homomethionine. 2-Oxo-5-methylthiopentanoic acid + L-Amino acid <=> Homomethionine + 2-Oxo acid (R08622, EC 2.6.1.-). Catalysed by branched-chain amino acid aminotransferase: HC231_01195.
* 2-(3'-Methylthio)propylmalic acid <=> 3-(3'-Methylthio)propylmalic acid (R08624, EC 4.2.1.170). Catalysed by 3-isopropylmalate/(R)-2-methylmalate dehydratase large subunit: leuC.
* Links 2-Oxo-6-methylthiohexanoic acid and Dihomomethionine. 2-Oxo-6-methylthiohexanoic acid + L-Amino acid <=> Dihomomethionine + 2-Oxo acid (R08626, EC 2.6.1.-). Catalysed by branched-chain amino acid aminotransferase: HC231_01195.
* 2-(4'-Methylthio)butylmalic acid <=> 3-(4'-Methylthio)butylmalic acid (R08628, EC 4.2.1.170). Catalysed by 3-isopropylmalate/(R)-2-methylmalate dehydratase large subunit: leuC.
* 2-(5'-Methylthio)pentylmalic acid <=> 3-(5'-Methylthio)pentylmalic acid (R08634, EC 4.2.1.170). Catalysed by 3-isopropylmalate/(R)-2-methylmalate dehydratase large subunit: leuC.
* 2-(6'-Methylthio)hexylmalic acid <=> 3-(6'-Methylthio)hexylmalic acid (R08641, EC 4.2.1.170). Catalysed by 3-isopropylmalate/(R)-2-methylmalate dehydratase large subunit: leuC.
* 2-(7'-Methylthio)heptylmalic acid <=> 3-(7'-Methylthio)heptylmalic acid (R08645, EC 4.2.1.170). Catalysed by 3-isopropylmalate/(R)-2-methylmalate dehydratase large subunit: leuC.

Modules complete in this genome:
* Valine/isoleucine biosynthesis, pyruvate => valine / 2-oxobutanoate => isoleucine (M00019)
* Ornithine biosynthesis, glutamate => ornithine (M00028)
* Citrate cycle, first carbon oxidation, oxaloacetate => 2-oxoglutarate (M00010)
* Citrate cycle, second carbon oxidation, 2-oxoglutarate => oxaloacetate (M00011)
* Leucine biosynthesis, 2-oxoisovalerate => 2-oxoisocaproate (M00432)
* Pyruvate oxidation, pyruvate => acetyl-CoA (M00307)

Related pathways:
* Citrate cycle (TCA cycle); Arginine biosynthesis; Alanine, aspartate and glutamate metabolism; Glycine, serine and threonine metabolism; Cysteine and methionine metabolism; Valine, leucine and isoleucine biosynthesis; Lysine biosynthesis; Lysine degradation; Pyruvate metabolism; Propanoate metabolism; Methane metabolism
